One subsystem of SRR9206459.asm1 (Gibbons-Lab/2021_microbiome_course_data), a genome-scale metabolic model of an organism or community that the file does not name: 28 reactions and 28 genes.
The model file names no subsystems; reactions are grouped by the subsystem or pathway that their identifiers have in BiGG, VMH, KEGG or MetaCyc, so a group may be only a fragment of its pathway.

1. Adenylosuccinate synthase, EC 6.3.4.4
   L-Aspartate + GTP + IMP => N6-(1,2-Dicarboxyethyl)-AMP + GDP + 2 H+ + Phosphate  (cytosol)
   Genes: k141_29_157

2. Adenylsuccinate lyase, EC 4.3.2.2
   N6-(1,2-Dicarboxyethyl)-AMP <=> AMP + Fumarate  (cytosol)
   Genes: k141_48_124

3. Adenylosuccinate lyase, EC 4.3.2.2
   (S)-2-[5-Amino-1-(5-phospho-D-ribosyl)imidazole-4-carboxamido]succinate <=> 5-Amino-1-(5-Phospho-D-ribosyl)imidazole-4-carboxamide + Fumarate  (cytosol)
   Genes: k141_48_124

4. Phosphoribosylaminoimidazolecarboxamide formyltransferase, EC 2.1.2.3
   10-Formyltetrahydrofolate + 5-Amino-1-(5-Phospho-D-ribosyl)imidazole-4-carboxamide <=> 5-Formamido-1-(5-phospho-D-ribosyl)imidazole-4-carboxamide + 5,6,7,8-Tetrahydrofolate  (cytosol)
   Genes: k141_2_15

5. IMP cyclohydrolase, EC 2.1.2.3, 3.5.4.10
   H2O + IMP <=> 5-Formamido-1-(5-phospho-D-ribosyl)imidazole-4-carboxamide  (cytosol)
   Genes: k141_2_15

6. Phosphoribosylglycinamide formyltransferase, EC 2.1.2.2
   10-Formyltetrahydrofolate + N1-(5-Phospho-D-ribosyl)glycinamide <=> N2-Formyl-N1-(5-phospho-D-ribosyl)glycinamide + H+ + 5,6,7,8-Tetrahydrofolate  (cytosol)
   Genes: k141_2_14 or k141_2_16 or k141_55_37

7. Phosphoribosylformylglycinamidine synthase, EC 6.3.5.3
   ATP + N2-Formyl-N1-(5-phospho-D-ribosyl)glycinamide + L-Glutamine + H2O => ADP + 2-(Formamido)-N1-(5-phospho-D-ribosyl)acetamidine + L-Glutamate + 2 H+ + Phosphate  (cytosol)
   Genes: k141_2_20

8. Phosphoribosylaminoimidazole synthase, EC 6.3.3.1
   ATP + 2-(Formamido)-N1-(5-phospho-D-ribosyl)acetamidine => ADP + 5-amino-1-(5-phospho-D-ribosyl)imidazole + H+ + Phosphate  (cytosol)
   Genes: k141_2_14 or k141_2_17

9. Phosphoribosylaminoimidazole carboxylase, EC 6.3.4.18
   5-amino-1-(5-phospho-D-ribosyl)imidazole + ATP + Bicarbonate => 5-phosphoribosyl-5-carboxyaminoimidazole + ADP + H+ + Phosphate  (cytosol)
   Genes: k141_2_21 or k141_2_22

10. Phosphoribosylaminoimidazole carboxylase (mutase rxn), EC 5.4.99.18
   5-amino-1-(5-phospho-D-ribosyl)imidazole-4-carboxylate <=> 5-phosphoribosyl-5-carboxyaminoimidazole  (cytosol)
   Genes: k141_2_22

11. Fumarate dependent DHORD, EC 1.3.98.1
   (S)-Dihydroorotate + Fumarate => Orotate + Succinate  (cytosol)
   Genes: k141_2_183 or k141_2_207 or k141_2_41

12. Orotate phosphoribosyltransferase, EC 2.4.2.10
   Orotidine 5'-phosphate + Diphosphate <=> Orotate + 5-Phospho-alpha-D-ribose 1-diphosphate  (cytosol)
   Genes: k141_2_37

13. Glutamine phosphoribosyldiphosphate amidotransferase, EC 2.4.2.14
   L-Glutamine + H2O + 5-Phospho-alpha-D-ribose 1-diphosphate => L-Glutamate + Diphosphate + 5-Phospho-beta-D-ribosylamine  (cytosol)
   Genes: k141_2_18

14. Phosphoribosylglycinamide synthase, EC 6.3.4.13
   ATP + Glycine + 5-Phospho-beta-D-ribosylamine <=> ADP + N1-(5-Phospho-D-ribosyl)glycinamide + H+ + Phosphate  (cytosol)
   Genes: k141_2_14 or k141_2_17

15. GAR transformylase-T, EC 2.1.2.-
   ATP + Formate + N1-(5-Phospho-D-ribosyl)glycinamide => ADP + N2-Formyl-N1-(5-phospho-D-ribosyl)glycinamide + H+ + Phosphate  (cytosol)
   Genes: k141_2_16 or k141_55_37

16. Aspartate carbamoyltransferase, EC 2.1.3.2
   L-Aspartate + Carbamoyl phosphate => N-Carbamoyl-L-aspartate + H+ + Phosphate  (cytosol)
   Genes: k141_2_36 or k141_2_43 or (k141_2_36 and k141_2_45)

17. Dihydroorotase, EC 3.5.2.3
   (S)-Dihydroorotate + H2O <=> N-Carbamoyl-L-aspartate + H+  (cytosol)
   Genes: k141_2_36 or k141_2_45

18. CTP synthase (glutamine), EC 6.3.4.2
   ATP + L-Glutamine + H2O + UTP => ADP + CTP + L-Glutamate + 2 H+ + Phosphate  (cytosol)
   Genes: k141_14_67

19. Dihydoorotic acid dehydrogenase (quinone8)
   (S)-Dihydroorotate + Ubiquinone-8 => Orotate + Ubiquinol-8  (cytosol)
   Genes: k141_2_183 or k141_2_42 or (k141_2_41 and k141_2_42)

20. Dihydroorotic acid (menaquinone-8)
   (S)-Dihydroorotate + Menaquinone 8 => Menaquinol 8 + Orotate  (cytosol)
   Genes: k141_2_183 or (k141_2_41 and k141_2_42)

21. Dihydoorotic acid dehydrogenase  irreversible, EC 1.3.99.11
   (S)-Dihydroorotate + O2 => Hydrogen peroxide + Orotate  (cytosol)
   Genes: k141_2_183 or (k141_2_41 and k141_2_42)

22. IMP dehydrogenase, EC 1.1.1.205
   H2O + IMP + NAD+ => H+ + NADH + Xanthosine 5'-phosphate  (cytosol)
   Genes: k141_16_15

23. GMP synthase, EC 6.3.5.2
   ATP + Ammonium + Xanthosine 5'-phosphate => AMP + GMP + 2 H+ + Diphosphate  (cytosol)
   Genes: k141_16_14

24. Guanylate kinase  GMPdATP, EC 2.7.4.8
   DATP + GMP <=> DADP + GDP  (cytosol)
   Genes: k141_47_162

25. GMP synthase, EC 6.3.5.2
   ATP + L-Glutamine + H2O + Xanthosine 5'-phosphate => AMP + L-Glutamate + GMP + 2 H+ + Diphosphate  (cytosol)
   Genes: k141_16_14

26. Orotidine-5'-phosphate decarboxylase, EC 4.1.1.23
   H+ + Orotidine 5'-phosphate => CO2 + UMP  (cytosol)
   Genes: k141_2_40

27. Phosphoribosylaminoimidazolesuccinocarboxamide synthase, EC 6.3.2.6
   5-amino-1-(5-phospho-D-ribosyl)imidazole-4-carboxylate + L-Aspartate + ATP => (S)-2-[5-Amino-1-(5-phospho-D-ribosyl)imidazole-4-carboxamido]succinate + ADP + H+ + Phosphate  (cytosol)
   Genes: k141_2_19

28. YUMP synthetase
   Alpha-D-Ribose 5-phosphate + Uracil <=> H2O + Pseudouridine 5 phosphate  (cytosol)
   Genes: k141_29_164 or k141_50_292 or (k141_29_164 and k141_40_16)

Genes: k141_48_124, k141_29_157, k141_2_15, k141_2_21, k141_2_22, k141_2_36, k141_2_43, k141_2_45, k141_14_67, k141_2_183, k141_2_42, k141_2_41, k141_2_207, k141_2_14, k141_2_16, k141_55_37, k141_47_162, k141_2_18, k141_16_14, k141_16_15, k141_2_40, k141_2_37, k141_2_17, k141_2_19, k141_2_20, k141_29_164, k141_50_292, k141_40_16

Subsystem: Purine and Pyrimidine Biosynthesis